1912896.5 (emmamglass/ProbioticsAndWomensHealth): Nicotinate and nicotinamide metabolism
Organism: Bacteroides ovatus
17 reactions and 21 genes.
The model file names no subsystems; reactions are grouped by the subsystem or pathway that their identifiers have in BiGG, VMH, KEGG or MetaCyc, so a group may be only a fragment of its pathway.
Gene identifiers with a prefix, such as boa:Bovatus_03408, appear to be sequence matches in KEGG and can belong to other species.

reaction | equation | compartment | EC | gene rule | PMID
L-aspartate:NADP+ oxidoreductase (deaminating) | L-Aspartate + NADP <=> Iminoaspartate + NADPH + H+ | cytosol | 1.4.1.21 | boa:Bovatus_03408 | -
L-aspartate:NAD+ oxidoreductase (deaminating) | NAD + L-Aspartate <=> NADH + H+ + Iminoaspartate | cytosol | 1.4.1.21 | boa:Bovatus_03408 | -
Quinolinate Synthase | Glycerone-phosphate + Iminoaspartate => Quinolinate + 2 H2O + Phosphate + H+ | cytosol | 2.5.1.72 | bxy:BXY_22620 | -
Rxnbwi-19.X | ATP + NAD <=> NADP + ADP + H+ | cytosol | 2.7.1.23 | afs:AFR_33235 or boa:Bovatus_04034 or ase:ACPL_6857 | -
Nad(P)(+) Transhydrogenase (B-Specific) | NAD + NADPH <=> NADH + NADP | cytosol | 1.6.1.1, 1.6.1.2, 1.6.1.3 | hbe:BEI_2160 | -
L-Aspartate Oxidase | O2 + L-Aspartate => H2O2 + Iminoaspartate | cytosol | 1.4.3.16 | bxy:BXY_23260 | -
NAD diphosphatase | H2O + NAD => AMP + 2 H+ + Nicotinamide ribonucleotide | cytosol | 3.6.1.22, 3.6.1.9 | pmuc:ING2E5A_2393 or boa:Bovatus_01630 | -
Atp:Nicotinamide-Nucleotide Adenylyltransferase, Nucleus | Nicotinamide ribonucleotide + ATP <=> NAD + PPi | cytosol | 2.7.7.1, 2.7.7.18 | mul:MUL_3692 or boa:Bovatus_01959 | -
Nicotinamide ribonucleotide phosphohydrolase | H2O + Nicotinamide ribonucleotide <=> Phosphate + N-Ribosylnicotinamide | cytosol | 3.1.3.5 | dun:FDZ78_08885 or boa:Bovatus_04287 or boa:Bovatus_02639 or bxy:BXY_06030 or bxy:BXY_10430 or ble:BleG1_3371 | -
N-Ribosylnicotinamide:orthophosphate ribosyltransferase | N-Ribosylnicotinamide + Phosphate <=> Nicotinamide + H+ + Ribose 1-phosphate | cytosol | 2.4.2.1 | boa:Bovatus_02451 | -
Nicotinate D-ribonucleoside:orthophosphate ribosyltransferase | Nicotinate D-ribonucleoside + Phosphate <=> Niacin + H+ + Ribose 1-phosphate | cytosol | 2.4.2.1 | boa:Bovatus_02451 | -
Nicotinate Phosphoribosyltransferase | PPi + Nicotinate ribonucleotide <=> PRPP + Niacin | cytosol | 2.4.2.11 | boa:Bovatus_01936 | -
Nicotinamide-D-ribonucleotide amidohydrolase | H2O + Nicotinamide ribonucleotide <=> NH3 + Nicotinate ribonucleotide | cytosol | 3.5.1.42 | boa:Bovatus_00722 | -
Atp:Nicotinamide-Nucleotide Adenylyltransferase, Nucleus | Nicotinate ribonucleotide + ATP => PPi + Deamido-NAD | cytosol | 2.7.7.1, 2.7.7.18 | mul:MUL_3692 or boa:Bovatus_01959 | -
Nad(+) Synthase (Glutamine-Hydrolysing) | Deamido-NAD + H2O + ATP + L-Glutamine => AMP + NAD + PPi + L-Glutamate + 2 H+ | cytosol | 6.3.5.1 | boa:Bovatus_00100 | -
Deamino-NAD+ nucleotidohydrolase | H2O + Deamido-NAD <=> AMP + 2 H+ + Nicotinate ribonucleotide | cytosol | 3.6.1.22, 3.6.1.9 | pmuc:ING2E5A_2393 or boa:Bovatus_01630 | -
Nicotinate D-ribonucleotide phosphohydrolase | H2O + Nicotinate ribonucleotide => Phosphate + Nicotinate D-ribonucleoside | cytosol | 3.1.3.5 | dun:FDZ78_08885 or boa:Bovatus_04287 or boa:Bovatus_02639 or bxy:BXY_06030 or bxy:BXY_10430 or ble:BleG1_3371 | -